Transport in Ligilactobacillus aviarius
Subsystem of Lactobacillus aviarius strain UMNLAv97 (Tjmoutinho/Lactobacillus), a genome-scale metabolic model of Ligilactobacillus aviarius. It holds 85 reactions and 43 genes.
The model file names no subsystems; reactions are grouped by the subsystem or pathway that their identifiers have in BiGG, VMH, KEGG or MetaCyc, so a group may be only a fragment of its pathway.

1. Lead (Pb+2) ABC transporter (rxn10344_c)
   H2O [cytosol] + ATP [cytosol] + Pb [cytosol] → ADP [cytosol] + Phosphate [cytosol] + H+ [cytosol] + Pb [extracellular]
   Genes: 1606__SBML_DOT@SBML_DOT__peg_._1433

2. glycine transport in/out via proton symport (rxn05582_c), EC 2.A.3.1.-
   Glycine [extracellular] + H+ [extracellular] ⇌ Glycine [cytosol] + H+ [cytosol]
   Genes: 1606__SBML_DOT@SBML_DOT__peg_._1382

3. salicin transport via PEP:Pyr PTS (rxn05647_c)
   Phosphoenolpyruvate [cytosol] + Salicin [extracellular] ⇌ Pyruvate [cytosol] + Salicin-6P [cytosol]
   Genes: 1606__SBML_DOT@SBML_DOT__peg_._196

4. D-glucosamine transport via PEP:Pyr PTS (rxn05569_c)
   Phosphoenolpyruvate [cytosol] + GLUM [extracellular] ⇌ Pyruvate [cytosol] + D-Glucosamine phosphate [cytosol]
   Genes: 1606__SBML_DOT@SBML_DOT__peg_._196

5. D-fructose transport via PEP:Pyr PTS (rxn05560_c)
   Phosphoenolpyruvate [cytosol] + D-Fructose [extracellular] ⇌ Pyruvate [cytosol] + D-fructose-1-phosphate [cytosol]
   Genes: 1606__SBML_DOT@SBML_DOT__peg_._1053 and 1606__SBML_DOT@SBML_DOT__peg_._1053 and 1606__SBML_DOT@SBML_DOT__peg_._1053 and 1606__SBML_DOT@SBML_DOT__peg_._196

6. mannitol transport via PEP:Pyr PTS (rxn05617_c)
   Phosphoenolpyruvate [cytosol] + D-Mannitol [extracellular] ⇌ Pyruvate [cytosol] + D-mannitol-1-phosphate [cytosol]
   Genes: 1606__SBML_DOT@SBML_DOT__peg_._196

7. maltose transport via PEP:Pyr PTS (rxn05607_c)
   Phosphoenolpyruvate [cytosol] + Maltose [extracellular] ⇌ Pyruvate [cytosol] + maltose-6-phosphate [cytosol]
   Genes: 1606__SBML_DOT@SBML_DOT__peg_._196

8. sucrose transport via PEP:Pyr PTS (rxn05655_c)
   Phosphoenolpyruvate [cytosol] + Sucrose [extracellular] ⇌ Pyruvate [cytosol] + 6-Phosphosucrose [cytosol]
   Genes: 1606__SBML_DOT@SBML_DOT__peg_._196 and 1606__SBML_DOT@SBML_DOT__peg_._919 and 1606__SBML_DOT@SBML_DOT__peg_._919

9. Galactitol transport via PEP:Pyr PTS (rxn05567_c)
   Phosphoenolpyruvate [cytosol] + Dulcose [extracellular] ⇌ Pyruvate [cytosol] + Galactitol 1-phosphate [cytosol]
   Genes: 1606__SBML_DOT@SBML_DOT__peg_._196

10. N-Acetyl-D-glucosamine transport via PEP:Pyr PTS (rxn05485_c)
   Phosphoenolpyruvate [cytosol] + N-Acetyl-D-glucosamine [extracellular] ⇌ Pyruvate [cytosol] + N-Acetyl-D-glucosamine 6-phosphate [cytosol]
   Genes: 1606__SBML_DOT@SBML_DOT__peg_._196

11. arbutin transport via PEP:Pyr PTS (rxn05501_c)
   Phosphoenolpyruvate [cytosol] + Ursin [extracellular] ⇌ Pyruvate [cytosol] + Arbutin-6P [cytosol]
   Genes: 1606__SBML_DOT@SBML_DOT__peg_._196

12. D-sorbitol transport via PEP:Pyr PTS (rxn10184_c)
   Phosphoenolpyruvate [cytosol] + Sorbitol [extracellular] ⇌ Pyruvate [cytosol] + Sorbitol 6-phosphate [cytosol]
   Genes: 1606__SBML_DOT@SBML_DOT__peg_._196

13. D-mannose transport via PEP:Pyr PTS (rxn05610_c)
   Phosphoenolpyruvate [cytosol] + D-Mannose [extracellular] ⇌ Pyruvate [cytosol] + D-mannose-6-phosphate [cytosol]
   Genes: 1606__SBML_DOT@SBML_DOT__peg_._252 or ((1606__SBML_DOT@SBML_DOT__peg_._254 or 1606__SBML_DOT@SBML_DOT__peg_._255) and (1606__SBML_DOT@SBML_DOT__peg_._254 or 1606__SBML_DOT@SBML_DOT__peg_._255) and 1606__SBML_DOT@SBML_DOT__peg_._196 and 1606__SBML_DOT@SBML_DOT__peg_._253)

14. D-glucose transport via PEP:Pyr PTS (rxn05226_c)
   D-Glucose [extracellular] + Phosphoenolpyruvate [cytosol] ⇌ Pyruvate [cytosol] + D-glucose-6-phosphate [cytosol]
   Genes: 1606__SBML_DOT@SBML_DOT__peg_._196

15. trehalose transport via PEP:Pyr PTS (rxn02005_c)
   Phosphoenolpyruvate [cytosol] + TRHL [extracellular] ⇌ Pyruvate [cytosol] + Trehalose 6-phosphate [cytosol]
   Genes: 1606__SBML_DOT@SBML_DOT__peg_._1369 and 1606__SBML_DOT@SBML_DOT__peg_._1369 and 1606__SBML_DOT@SBML_DOT__peg_._196

16. cellobiose transport via PEP:Pyr PTS (rxn05518_c)
   Phosphoenolpyruvate [cytosol] + CELB [extracellular] ⇌ Pyruvate [cytosol] + cellobiose 6-phoshate [cytosol]
   Genes: (1606__SBML_DOT@SBML_DOT__peg_._1446 or 1606__SBML_DOT@SBML_DOT__peg_._579) or 1606__SBML_DOT@SBML_DOT__peg_._1447

17. Cadmium-translocating P-type ATPase (rxn05516_c), EC 3.6.3.3, 3.6.3.46, 3.A.3.-.-
   H2O [cytosol] + ATP [cytosol] + Cd2+ [cytosol] → ADP [cytosol] + Phosphate [cytosol] + H+ [cytosol] + Cd2+ [extracellular]
   Genes: 1606__SBML_DOT@SBML_DOT__peg_._1433

18. ATP phosphohydrolase (glycerol-3-phosphate-importing) (rxn05158_c), EC 3.6.3.20, 7.6.2.j
   H2O [cytosol] + ATP [cytosol] + Glycerol-3-phosphate [extracellular] → ADP [cytosol] + Phosphate [cytosol] + H+ [cytosol] + Glycerol-3-phosphate [cytosol]
   Genes: 1606__SBML_DOT@SBML_DOT__peg_._1348

19. H2Ot5 (rxn05319_c)
   H2O [cytosol] → H2O [extracellular]

20. L-arabinose transport via proton symport (rxn05500_c)
   H+ [extracellular] + L-Arabinose [extracellular] ⇌ H+ [cytosol] + L-Arabinose [cytosol]
   Genes: 1606__SBML_DOT@SBML_DOT__peg_._1358

21. Ammonia transport via diffusion (rxn05466_c)
   NH3 [extracellular] ⇌ NH3 [cytosol]
   Genes: 1606__SBML_DOT@SBML_DOT__peg_._1539 or 1606__SBML_DOT@SBML_DOT__peg_._1540 or 1606__SBML_DOT@SBML_DOT__peg_._1541 or 1606__SBML_DOT@SBML_DOT__peg_._583

22. phosphate-transporting ATPase (rxn05145_c), EC 3.6.3.27, 3.A.1.7.-, 7.3.2.1
   H2O [cytosol] + ATP [cytosol] + Phosphate [extracellular] ⇌ ADP [cytosol] + 2 Phosphate [cytosol] + H+ [cytosol]
   Genes: (1606__SBML_DOT@SBML_DOT__peg_._238 or 1606__SBML_DOT@SBML_DOT__peg_._239) and 1606__SBML_DOT@SBML_DOT__peg_._240 and 1606__SBML_DOT@SBML_DOT__peg_._241 and 1606__SBML_DOT@SBML_DOT__peg_._242

23. zinc transport via ABC system (rxn05150_c), EC 3.A.1.15.-, 7.2.2.s
   H2O [cytosol] + ATP [cytosol] + Zn2+ [extracellular] → ADP [cytosol] + Phosphate [cytosol] + Zn2+ [cytosol] + H+ [cytosol]
   Genes: 1606__SBML_DOT@SBML_DOT__peg_._873

24. D-serine transport via proton symport (rxn05649_c), EC 2.A.3.1.-
   H+ [extracellular] + D-Serine [extracellular] ⇌ H+ [cytosol] + D-Serine [cytosol]
   Genes: 1606__SBML_DOT@SBML_DOT__peg_._1382

25. 4-aminobutyrate/glutamate antiport (rxn10136_c)
   L-Glutamate [extracellular] + GABA [cytosol] ⇌ L-Glutamate [cytosol] + GABA [extracellular]
   Genes: 1606__SBML_DOT@SBML_DOT__peg_._782

26. SERt2 (rxn05307_c), EC 2.A.42.-.-
   L-Serine [extracellular] + H+ [extracellular] ⇌ L-Serine [cytosol] + H+ [cytosol]
   Genes: 1606__SBML_DOT@SBML_DOT__peg_._1382

27. D-xylose transport in via proton symport (rxn05671_c)
   H+ [extracellular] + Xylose [extracellular] ⇌ H+ [cytosol] + Xylose [cytosol]
   Genes: 1606__SBML_DOT@SBML_DOT__peg_._1358

28. Xanthine ion-coupled transport (rxn05202_c), EC 2.A.40.-.-
   H+ [extracellular] + XAN [extracellular] ⇌ H+ [cytosol] + XAN [cytosol]
   Genes: 1606__SBML_DOT@SBML_DOT__peg_._576

29. allantoin transport in via proton symport (rxn05682_c)
   H+ [extracellular] + Allantoin [extracellular] ⇌ H+ [cytosol] + Allantoin [cytosol]
   Genes: 1606__SBML_DOT@SBML_DOT__peg_._302

30. riboflavin transport in via proton symport (rxn05645_c)
   H+ [extracellular] + Riboflavin [extracellular] ⇌ H+ [cytosol] + Riboflavin [cytosol]
   Genes: 1606__SBML_DOT@SBML_DOT__peg_._975

31. D-alanine transport via proton symport (rxn05494_c), EC 2.A.3.1.-
   H+ [extracellular] + D-Alanine [extracellular] ⇌ H+ [cytosol] + D-Alanine [cytosol]
   Genes: 1606__SBML_DOT@SBML_DOT__peg_._1382 or 1606__SBML_DOT@SBML_DOT__peg_._1382

32. D-galactose transport in via proton symport (rxn05566_c)
   H+ [extracellular] + Galactose [extracellular] ⇌ H+ [cytosol] + Galactose [cytosol]
   Genes: 1606__SBML_DOT@SBML_DOT__peg_._1358

33. cytosine transport in via proton symport (rxn05527_c)
   H+ [extracellular] + Cytosine [extracellular] ⇌ H+ [cytosol] + Cytosine [cytosol]
   Genes: 1606__SBML_DOT@SBML_DOT__peg_._302

34. Thiamine transporter (rxn09657_c)
   H+ [extracellular] + Thiamin [extracellular] ⇌ H+ [cytosol] + Thiamin [cytosol]
   Genes: 1606__SBML_DOT@SBML_DOT__peg_._302

35. L-lysine reversible transport via proton symport (rxn09674_c)
   L-Lysine [extracellular] + H+ [extracellular] ⇌ L-Lysine [cytosol] + H+ [cytosol]
   Genes: 1606__SBML_DOT@SBML_DOT__peg_._1282

36. ATP phosphohydrolase (ferric-ion-transporting) (rxn05195_c), EC 3.6.3.30, 7.2.2.e
   H2O [cytosol] + ATP [cytosol] + fe3 [extracellular] → ADP [cytosol] + Phosphate [cytosol] + H+ [cytosol] + fe3 [cytosol]

37. Proton sodium antiport (rxn05209_c)
   H+ [cytosol] + Na+ [extracellular] ⇌ H+ [extracellular] + Na+ [cytosol]
   Genes: 1606__SBML_DOT@SBML_DOT__peg_._580

38. manganese transport in via proton symport (rxn05618_c), EC 2.A.55.-.-
   Mn2+ [extracellular] + H+ [extracellular] → Mn2+ [cytosol] + H+ [cytosol]
   Genes: 1606__SBML_DOT@SBML_DOT__peg_._722

39. cobalt transport in/out via permease (no H+) (rxn10474_c)
   Co2+ [cytosol] ⇌ Co2+ [extracellular]
   Genes: 1606__SBML_DOT@SBML_DOT__peg_._1272

40. Mercury (Hg+2) ABC transporter (rxn10343_c)
   H2O [cytosol] + ATP [cytosol] + Hg2+ [cytosol] → ADP [cytosol] + Phosphate [cytosol] + H+ [cytosol] + Hg2+ [extracellular]
   Genes: 1606__SBML_DOT@SBML_DOT__peg_._1433

41. monosaccharide-transporting ATPase (rxn05160_c), EC 3.6.3.17
   H2O [cytosol] + ATP [cytosol] + D-Ribose [extracellular] → ADP [cytosol] + Phosphate [cytosol] + H+ [cytosol] + D-Ribose [cytosol]
   Genes: 1606__SBML_DOT@SBML_DOT__peg_._151 or 1606__SBML_DOT@SBML_DOT__peg_._769

42. Hypoxanthine ion-coupled transport (rxn05201_c)
   H+ [extracellular] + HYXN [extracellular] ⇌ H+ [cytosol] + HYXN [cytosol]
   Genes: 1606__SBML_DOT@SBML_DOT__peg_._415 or 1606__SBML_DOT@SBML_DOT__peg_._679

43. Biotin ABC transporter (rxn05223_c)
   H2O [cytosol] + ATP [cytosol] + BIOT [extracellular] → ADP [cytosol] + Phosphate [cytosol] + H+ [cytosol] + BIOT [cytosol]
   Genes: 1606__SBML_DOT@SBML_DOT__peg_._1397

44. O2 transport via diffusion (rxn05468_c)
   O2 [extracellular] ⇌ O2 [cytosol]

45. Uracil permease (rxn05197_c), EC 2.A.40.-.-
   H+ [extracellular] + Uracil [extracellular] ⇌ H+ [cytosol] + Uracil [cytosol]
   Genes: 1606__SBML_DOT@SBML_DOT__peg_._302 or 1606__SBML_DOT@SBML_DOT__peg_._1557

46. Potassium uptake (rxn05206_c), EC 1.A.1.-.-
   K+ [extracellular] ⇌ K+ [cytosol]
   Genes: 1606__SBML_DOT@SBML_DOT__peg_._1007

47. CO2 transporter via diffusion (rxn05467_c)
   CO2 [extracellular] ⇌ CO2 [cytosol]

48. Dipeptide transport via ABC system (ala-glu) (rxn05541_c), EC 3.A.1.5.-
   H2O [cytosol] + ATP [cytosol] + ala-L-glu-L [extracellular] → ADP [cytosol] + Phosphate [cytosol] + H+ [cytosol] + ala-L-glu-L [cytosol]

49. L-tryptophan transport in via proton symport (rxn05663_c), EC 2.A.3.1.-
   L-Tryptophan [extracellular] + H+ [extracellular] → L-Tryptophan [cytosol] + H+ [cytosol]

50. oxidized glutathione irreversible uniport (rxn09677_c)
   Oxidized glutathione [extracellular] → Oxidized glutathione [cytosol]

51. nonpolar-amino-acid-transporting ATPase (rxn05168_c), EC 3.6.3.22
   H2O [cytosol] + ATP [cytosol] + L-Valine [extracellular] → ADP [cytosol] + Phosphate [cytosol] + H+ [cytosol] + L-Valine [cytosol]

52. calcium transport in/out via proton antiporter (rxn05514_c), EC 2.A.19.-.-
   Ca2+ [extracellular] + H+ [cytosol] → Ca2+ [cytosol] + H+ [extracellular]

53. Transport of putrescine, extracellular (rxn05687_c)
   H+ [extracellular] + Putrescine [extracellular] → H+ [cytosol] + Putrescine [cytosol]

54. chlorideion transport out via diffusion (rxn10473_c)
   Cl- [extracellular] → Cl- [cytosol]

55. CoA transporter (rxn10832_c)
   CoA [extracellular] → CoA [cytosol]

56. Gly-Leu ABC transporters (rxn12849_c), EC 3.A.1.5.-
   H2O [cytosol] + ATP [cytosol] + Gly-Leu [extracellular] → ADP [cytosol] + Phosphate [cytosol] + H+ [cytosol] + Gly-Leu [cytosol]

57. Dephospho-CoA transporter (rxn13781_c)
   2 H+ [extracellular] + Dephospho-CoA [extracellular] → 2 H+ [cytosol] + Dephospho-CoA [cytosol]

58. NADH dehydrogenase (demethylmenaquinone-8 & 2.8 protons) (rxn10124_c), EC 1.6.5.3
   NAD [cytosol] + 2.8 H+ [extracellular] + 2-Demethylmenaquinol 8 [cytosol] → NADH [cytosol] + 3.8 H+ [cytosol] + 2-Demethylmenaquinone 8 [cytosol]

59. ATP-dependent permease AUS1 (rxn12860_c)
   Lanosterol [extracellular] → Lanosterol [cytosol]

60. S-adenosylmethionine permease SAM3 (rxn09696_c)
   S-Adenosyl-L-methionine [extracellular] + H+ [extracellular] → S-Adenosyl-L-methionine [cytosol] + H+ [cytosol]

61. spermidine transport via ABC system (rxn05175_c), EC 3.6.3.31
   H2O [cytosol] + ATP [cytosol] + Spermidine [extracellular] → ADP [cytosol] + Phosphate [cytosol] + H+ [cytosol] + Spermidine [cytosol]

62. Dinucleoside transport (dGTP) (rxn12648_c)
   dGTP [extracellular] → dGTP [cytosol]

63. Na+ Glutamine symporter (rxn05216_c)
   L-Glutamine [extracellular] + Na+ [extracellular] → L-Glutamine [cytosol] + Na+ [cytosol]

64. Heme transport via ABC system (rxn05148_c)
   H2O [cytosol] + ATP [cytosol] + Heme [extracellular] → ADP [cytosol] + Phosphate [cytosol] + Heme [cytosol] + H+ [cytosol]

65. Octadecanoate transport via proton symport (rxn10161_c)
   H+ [extracellular] + ocdca [extracellular] → H+ [cytosol] + ocdca [cytosol]

66. sulfate transport in via proton symport (rxn05651_c), EC 2.A.53.-.-
   Sulfate [extracellular] + H+ [extracellular] → Sulfate [cytosol] + H+ [cytosol]

67. NADP transporter (rxn13360_c)
   NADP [extracellular] → NADP [cytosol]

68. oligopeptide-transporting ATPase (rxn05540_c), EC 3.6.3.23, 3.A.1.5.-
   H2O [cytosol] + ATP [cytosol] + Ala-Gln [extracellular] → ADP [cytosol] + Phosphate [cytosol] + H+ [cytosol] + Ala-Gln [cytosol]

69. HISt2 (rxn05299_c)
   H+ [extracellular] + L-Histidine [extracellular] → H+ [cytosol] + L-Histidine [cytosol]

70. nonpolar-amino-acid-transporting ATPase (rxn05179_c), EC 3.6.3.22
   H2O [cytosol] + ATP [cytosol] + L-Isoleucine [extracellular] → ADP [cytosol] + Phosphate [cytosol] + H+ [cytosol] + L-Isoleucine [cytosol]

71. folate transport via proton simport (rxn05255_c)
   H+ [extracellular] + Folate [extracellular] → H+ [cytosol] + Folate [cytosol]

72. EX_pro_L_e (rxn10945_c)
   L-Proline [extracellular] → L-Proline [cytosol]

73. M-diaminopimelic acid ABC transport (rxn10145_c), EC 7.4.2.-
   H2O [cytosol] + ATP [cytosol] + meso-2,6-Diaminopimelate [extracellular] → ADP [cytosol] + Phosphate [cytosol] + H+ [cytosol] + meso-2,6-Diaminopimelate [cytosol]

74. L-asparagine transport in via proton symport (rxn05508_c)
   H+ [extracellular] + L-Asparagine [extracellular] → H+ [cytosol] + L-Asparagine [cytosol]

75. TYRt6 (rxn05301_c), EC 2.A.3.1.-
   H+ [extracellular] + L-Tyrosine [extracellular] → H+ [cytosol] + L-Tyrosine [cytosol]

76. Cobinamide transport via ABC system (rxn10449_c), EC 7.6.2.g
   H2O [cytosol] + ATP [cytosol] + Cobinamide [extracellular] → ADP [cytosol] + Phosphate [cytosol] + H+ [cytosol] + Cobinamide [cytosol]

77. oligopeptide-transporting ATPase (rxn05535_c), EC 3.6.3.23, 3.A.1.5.-
   H2O [cytosol] + ATP [cytosol] + Gly-Met [extracellular] → ADP [cytosol] + Phosphate [cytosol] + H+ [cytosol] + Gly-Met [cytosol]

78. Menaquinone transport (rxn12664_c)
   Menaquinone 7 [extracellular] → Menaquinone 7 [cytosol]

79. PHEt6 (rxn05306_c), EC 2.A.3.1.-
   L-Phenylalanine [extracellular] + H+ [extracellular] → L-Phenylalanine [cytosol] + H+ [cytosol]

80. Copper transport via ABC system (rxn10481_c)
   H2O [cytosol] + ATP [cytosol] + Cu2+ [extracellular] → ADP [cytosol] + Phosphate [cytosol] + Cu2+ [cytosol] + H+ [cytosol]
   Genes: 1606__SBML_DOT@SBML_DOT__peg_._1433

81. Copper-transporting ATPase (rxn05528_c), EC 3.6.3.-, 3.6.3.4, 3.A.3.-.-
   H2O [cytosol] + ATP [cytosol] + Cu2+ [cytosol] → ADP [cytosol] + Phosphate [cytosol] + Cu2+ [extracellular] + H+ [cytosol]
   Genes: 1606__SBML_DOT@SBML_DOT__peg_._1433

82. arginine/ornithine antiporter (rxn10131_c)
   L-Arginine [extracellular] + Ornithine [cytosol] ⇌ L-Arginine [cytosol] + Ornithine [extracellular]
   Genes: 1606__SBML_DOT@SBML_DOT__peg_._1242 or 1606__SBML_DOT@SBML_DOT__peg_._1243 or 1606__SBML_DOT@SBML_DOT__peg_._785

83. ornithine transport via diffusion (extracellular to periplasm) (rxn10824_c)
   Ornithine [extracellular] → Ornithine [cytosol]

84. Mg2+-importing ATPase (rxn10571_c), EC 3.6.3.2, 7.2.2.m
   H2O [cytosol] + ATP [cytosol] + Mg [extracellular] → ADP [cytosol] + Phosphate [cytosol] + H+ [cytosol] + Mg [cytosol]

85. magnesium transport in/out via permease (no H+) (rxn05616_c), EC 1.A.35.-.-
   Mg [cytosol] ⇌ Mg [extracellular]
   Genes: 1606__SBML_DOT@SBML_DOT__peg_._1272

Genes: 1606__SBML_DOT@SBML_DOT__peg_._1433, 1606__SBML_DOT@SBML_DOT__peg_._1382, 1606__SBML_DOT@SBML_DOT__peg_._196, 1606__SBML_DOT@SBML_DOT__peg_._1053, 1606__SBML_DOT@SBML_DOT__peg_._1348, 1606__SBML_DOT@SBML_DOT__peg_._1358, 1606__SBML_DOT@SBML_DOT__peg_._1539, 1606__SBML_DOT@SBML_DOT__peg_._1540, 1606__SBML_DOT@SBML_DOT__peg_._1541, 1606__SBML_DOT@SBML_DOT__peg_._583, 1606__SBML_DOT@SBML_DOT__peg_._1242, 1606__SBML_DOT@SBML_DOT__peg_._1243, 1606__SBML_DOT@SBML_DOT__peg_._785, 1606__SBML_DOT@SBML_DOT__peg_._238, 1606__SBML_DOT@SBML_DOT__peg_._239, 1606__SBML_DOT@SBML_DOT__peg_._240, 1606__SBML_DOT@SBML_DOT__peg_._241, 1606__SBML_DOT@SBML_DOT__peg_._242, 1606__SBML_DOT@SBML_DOT__peg_._873, 1606__SBML_DOT@SBML_DOT__peg_._919, 1606__SBML_DOT@SBML_DOT__peg_._782, 1606__SBML_DOT@SBML_DOT__peg_._576, 1606__SBML_DOT@SBML_DOT__peg_._302, 1606__SBML_DOT@SBML_DOT__peg_._975, 1606__SBML_DOT@SBML_DOT__peg_._252, 1606__SBML_DOT@SBML_DOT__peg_._254, 1606__SBML_DOT@SBML_DOT__peg_._255, 1606__SBML_DOT@SBML_DOT__peg_._253, 1606__SBML_DOT@SBML_DOT__peg_._1282, 1606__SBML_DOT@SBML_DOT__peg_._580, 1606__SBML_DOT@SBML_DOT__peg_._722, 1606__SBML_DOT@SBML_DOT__peg_._1272, 1606__SBML_DOT@SBML_DOT__peg_._1369, 1606__SBML_DOT@SBML_DOT__peg_._151, 1606__SBML_DOT@SBML_DOT__peg_._769, 1606__SBML_DOT@SBML_DOT__peg_._415, 1606__SBML_DOT@SBML_DOT__peg_._679, 1606__SBML_DOT@SBML_DOT__peg_._1397, 1606__SBML_DOT@SBML_DOT__peg_._1557, 1606__SBML_DOT@SBML_DOT__peg_._1007, 1606__SBML_DOT@SBML_DOT__peg_._1446, 1606__SBML_DOT@SBML_DOT__peg_._579, 1606__SBML_DOT@SBML_DOT__peg_._1447